One subsystem of Lactobacillus pobuzihii E100301 = KCTC 13174 (Tjmoutinho/Lactobacillus), a genome-scale metabolic model of Ligilactobacillus pobuzihii E100301 = KCTC 13174: 4 reactions and 6 genes.
The model file names no subsystems; reactions are grouped by the subsystem or pathway that their identifiers have in BiGG, VMH, KEGG or MetaCyc, so a group may be only a fragment of its pathway.

reaction | equation | compartment | EC | gene rule | PMID
dTDPglucose 4,6-hydro-lyase | dTDPglucose -> H2O + dTDP-4-oxo-6-deoxy-D-glucose | cytosol | 4.2.1.46 | 1242253_._4_._peg_._1034 | -
1D-myo-Inositol 3-phosphate phosphohydrolase | H2O + Inositol 3-phosphate -> Phosphate + L-Inositol | cytosol | 3.1.3.25 | 1242253_._4_._peg_._1573 | -
ATP:streptomycin 6-phosphotransferase | ATP + Streptomycin <-> ADP + Streptomycin 6-phosphate | cytosol | 2.7.1.72 | 1242253_._4_._peg_._2111 or 1242253_._4_._peg_._362 or 1242253_._4_._peg_._643 | -
ATP:D-glucose 6-phosphotransferase | ATP + D-Glucose <-> ADP + H+ + D-glucose-6-phosphate | cytosol | 2.7.1.1, 2.7.1.2 | 1242253_._4_._peg_._40 | -

Genes: 1242253_._4_._peg_._1034, 1242253_._4_._peg_._1573, 1242253_._4_._peg_._2111, 1242253_._4_._peg_._362, 1242253_._4_._peg_._643, 1242253_._4_._peg_._40

Subsystem: Streptomycin biosynthesis